One subsystem of Path2Models BMID000000140762, a genome-scale metabolic model of Chlorobium phaeobacteroides (strain DSM 266): 30 reactions and 35 genes.
The model assigns no subsystems; reactions are grouped by the KEGG pathway of their KEGG reaction, so a group may be only a fragment of its pathway. Arrows are two-way because the pipeline did not curate directions.

1. GDP-L-fucose:NADP+ 4-oxidoreductase (3,5-epimerizing), EC 1.1.1.271
   H(+) + GDP-4-dehydro-6-deoxy-alpha-D-mannose(2-) + NADPH <-> GDP-beta-L-fucose(2-) + NADP(+)  (intracellular)
   Genes: Cpha266_2610

2. UDP-N-acetylmuramate:NADP+ oxidoreductase, EC 1.1.1.158
   H(+) + UDP-N-acetyl-3-O-(1-carboxylatovinyl)-alpha-D-glucosamine + NADPH <-> NADP(+) + UDP-N-acetyl-alpha-D-muramate  (intracellular)
   Genes: Cpha266_1255 or MetaCyc_GHX4_1283_MONOMER

3. UDP-N-acetylmuramate:NADP+ oxidoreductase, EC 1.1.1.158
   H(+) + NADH(2-) + UDP-N-acetyl-3-O-(1-carboxylatovinyl)-alpha-D-glucosamine <-> UDP-N-acetyl-alpha-D-muramate + NAD(+)  (intracellular)
   Genes: Cpha266_1255

4. UDP-glucose:NAD+ 6-oxidoreductase, EC 1.1.1.22
   H2O + UDP-D-glucose(2-) + 2 NAD(+) <-> 3 H(+) + 2 NADH(2-) + UDP-alpha-D-glucuronate(3-)  (intracellular)
   Genes: Cpha266_1534 or MetaCyc_GHX4_1564_MONOMER

5. UDP-glucuronate 4-epimerase, EC 5.1.3.6
   UDP-alpha-D-galacturonate <-> UDP-alpha-D-glucuronate(3-)  (intracellular)
   Genes: Cpha266_1741

6. GDP-mannose 4,6-hydro-lyase (GDP-4-dehydro-6-deoxy-D-mannose-forming), EC 4.2.1.47
   H2O + GDP-4-dehydro-6-deoxy-alpha-D-mannose(2-) <-> GDP-alpha-D-mannose  (intracellular)
   Genes: Cpha266_2608 or MetaCyc_GHX4_2656_MONOMER

7. GTP:alpha-D-mannose-1-phosphate guanylyltransferase, EC 2.7.7.13
   H(+) + GTP + alpha-D-mannose 1-phosphate(2-) <-> diphosphate(3-) + GDP-alpha-D-mannose  (intracellular)
   Genes: Cpha266_0204 or Cpha266_2393 or Cpha266_2595 or MetaCyc_GHX4_2643_MONOMER

8. GDP:D-mannose-1-phosphate guanylyltransferase, EC 2.7.7.22
   H(+) + GDP-alpha-D-mannose + phosphate <-> H(+) + GDP(2-) + alpha-D-mannose 1-phosphate(2-)  (intracellular)
   Genes: Cpha266_0204 or Cpha266_2393 or Cpha266_2595 or MetaCyc_GHX4_2434_MONOMER or MetaCyc_GHX4_2643_MONOMER

9. D-mannose 6-phosphate 1,6-phosphomutase, EC 5.4.2.8
   alpha-D-mannose 1-phosphate(2-) <-> D-mannopyranose 6-phosphate(2-)  (intracellular)
   Genes: Cpha266_0388 or MetaCyc_GHX4_420_MONOMER

10. D-mannose-6-phosphate aldose-ketose-isomerase, EC 5.3.1.8
   beta-D-fructofuranose 6-phosphate(2-) <-> D-mannopyranose 6-phosphate(2-)  (intracellular)
   Genes: Cpha266_2595 or MetaCyc_GHX4_2643_MONOMER

11. UTP:N-acetyl-alpha-D-glucosamine-1-phosphate uridylyltransferase, EC 2.7.7.23
   H(+) + diphosphate(3-) + UDP-N-acetyl-alpha-D-glucosamine(2-) <-> H(+) + UTP (3-) + N-acetyl-alpha-D-glucosamine 1-phosphate(2-)  (intracellular)
   Genes: Cpha266_0378 or MetaCyc_GHX4_386_MONOMER

12. Acetyl-CoA:D-glucosamine-1-phosphate N-acetyltransferase, EC 2.3.1.157
   H(+) + CoA + N-acetyl-alpha-D-glucosamine 1-phosphate(2-) <-> acetyl-CoA(4-) + alpha-D-glucosamine 1-phosphate(1-)  (intracellular)
   Genes: MetaCyc_GHX4_386_MONOMER

13. D-Glucosamine 1-phosphate 1,6-phosphomutase, EC 5.4.2.10, 5.4.2.2
   alpha-D-glucosamine 1-phosphate(1-) <-> 2-ammonio-2-deoxy-D-glucopyranose 6-phosphate(1-)  (intracellular)
   Genes: MetaCyc_GHX4_396_MONOMER

14. L-glutamine:D-fructose-6-phosphate isomerase (deaminating), EC 2.6.1.16
   L-glutamine zwitterion + beta-D-fructofuranose 6-phosphate(2-) <-> 2-ammonio-2-deoxy-D-glucopyranose 6-phosphate(1-) + L-glutamate  (intracellular)
   Genes: Cpha266_2605 or Cpha266_2676 or MetaCyc_GHX4_2653_MONOMER or MetaCyc_GHX4_2729_MONOMER

15. D-glucosamine-6-phosphate aminohydrolase (ketol isomerizing), EC 3.5.99.6
   H2O + 2-ammonio-2-deoxy-D-glucopyranose 6-phosphate(1-) <-> NH4(+) + beta-D-fructofuranose 6-phosphate(2-)  (intracellular)
   Genes: Cpha266_2605 or Cpha266_2676

16. alpha-D-Glucose 6-phosphate ketol-isomerase, EC 5.3.1.9
   beta-D-fructofuranose 6-phosphate(2-) <-> alpha-D-glucose 6-phosphate(2-)  (intracellular)
   Genes: Cpha266_1095 or MetaCyc_GHX4_1121_MONOMER

17. ATP:alpha-D-glucose 6-phosphotransferase, EC 2.7.1.1, 2.7.1.2
   H(+) + alpha-D-glucose 6-phosphate(2-) + ADP <-> ATP + alpha-D-glucose  (intracellular)
   Genes: Cpha266_2372

18. Polyphosphate:D-glucose 6-phosphotransferase, EC 2.7.1.63
   an oligophosphate + alpha-D-glucose <-> an oligophosphate + alpha-D-glucose 6-phosphate(2-)  (intracellular)
   Genes: Cpha266_2372

19. alpha-D-Glucose 1-phosphate 1,6-phosphomutase, EC 5.4.2.10, 5.4.2.2, 5.4.2.5, 5.4.2.6, 5.4.2.8
   alpha-D-glucose 6-phosphate(2-) <-> alpha-D-glucose 1-phosphate(2-)  (intracellular)
   Genes: MetaCyc_GHX4_396_MONOMER

20. N-Acetyl-D-glucosamine-6-phosphate amidohydrolase, EC 3.5.1.25
   H2O + N-acetyl-D-glucosamine 6-phosphate <-> acetate + 2-ammonio-2-deoxy-D-glucopyranose 6-phosphate(1-)  (intracellular)

21. CTP:N-acetylneuraminate cytidylyltransferase, EC 2.7.7.43
   H(+) + diphosphate(3-) + CMP-N-acetyl-beta-neuraminate <-> N-acetylneuraminate + CTP(3-)  (intracellular)
   Genes: Cpha266_1514

22. phosphoenolpyruvate:N-acetyl-D-mannosamine C-(1-carboxyvinyl)transferase (phosphate-hydrolysing, 2-carboxy-2-oxoethyl-forming), EC 2.5.1.56, 4.1.3.19
   H2O + N-acetyl-alpha-D-mannosamine + phosphoenolpyruvate <-> N-acetylneuraminate + phosphate  (intracellular)
   Genes: Cpha266_1187

23. CTP:N-glycoloylneuraminate cytidylyltransferase, EC 2.7.7.43
   H(+) + diphosphate(3-) + CMP-N-glycoloyl-beta-neuraminate(2-) <-> N-glycoloylneuraminate + CTP(3-)  (intracellular)
   Genes: Cpha266_1514

24. UDP-glucose 4-epimerase, EC 5.1.3.2
   UDP-D-glucose(2-) <-> UDP-alpha-D-galactose  (intracellular)
   Genes: Cpha266_1993 or MetaCyc_GHX4_2033_MONOMER

25. D-Mannitol:NAD+ 2-oxidoreductase, EC 2.7.1.59
   H(+) + N-acetyl-D-glucosamine 6-phosphate + ADP <-> N-acetyl-D-glucosamine + ATP  (intracellular)
   Genes: Cpha266_2738

26. chitobiose N-acetylglucosaminohydrolase, EC 3.2.1.52
   N,N'-diacetylchitobiose + H2O <-> 2 N-acetyl-D-glucosamine  (intracellular)
   Genes: Cpha266_2499 or Cpha266_2578

27. Phosphoenolpyruvate:UDP-N-acetyl-D-glucosamine 1-carboxyvinyl-transferase, EC 2.5.1.7
   UDP-N-acetyl-alpha-D-glucosamine(2-) + phosphoenolpyruvate <-> UDP-N-acetyl-3-O-(1-carboxylatovinyl)-alpha-D-glucosamine + phosphate  (intracellular)
   Genes: Cpha266_0807 or MetaCyc_GHX4_823_MONOMER

28. phosphoenolpyruvate:N-acetyl-D-mannosamine-6-phosphate C-(1-carboxyvinyl)transferase (phosphate-hydrolysing, 2-carboxy-2-oxoethyl-forming), EC 2.5.1.56, 2.5.1.57
   N-acetyl-D-mannosamine-6-phosphate + H2O + phosphoenolpyruvate <-> N-acetylneuraminate-9-phosphate + phosphate  (intracellular)
   Genes: Cpha266_1187

29. UDP-N-acetyl-D-glucosamine 2-epimerase, EC 5.1.3.14
   UDP-N-acetyl-alpha-D-glucosamine(2-) <-> UDP-N-acetyl-alpha-D-mannosamine  (intracellular)
   Genes: MetaCyc_GHX4_2601_MONOMER

30. UDP-N-acetyl-D-glucosamine 2-epimerase, EC 3.2.1.-, 3.2.1.183, 5.1.3.14
   H2O + UDP-N-acetyl-alpha-D-glucosamine(2-) <-> H(+) + UDP + N-acetyl-alpha-D-mannosamine  (intracellular)

Genes: Cpha266_1095, MetaCyc_GHX4_1121_MONOMER, Cpha266_2372, Cpha266_1534, MetaCyc_GHX4_1564_MONOMER, Cpha266_2595, MetaCyc_GHX4_2643_MONOMER, Cpha266_0388, MetaCyc_GHX4_420_MONOMER, Cpha266_2610, Cpha266_2608, MetaCyc_GHX4_2656_MONOMER, Cpha266_0204, Cpha266_2393, Cpha266_1993, MetaCyc_GHX4_2033_MONOMER, Cpha266_2605, Cpha266_2676, MetaCyc_GHX4_2653_MONOMER, MetaCyc_GHX4_2729_MONOMER, Cpha266_1741, Cpha266_2738, Cpha266_0378, MetaCyc_GHX4_386_MONOMER, Cpha266_1514, Cpha266_0807, MetaCyc_GHX4_823_MONOMER, Cpha266_1255, MetaCyc_GHX4_1283_MONOMER, Cpha266_1187, Cpha266_2499, Cpha266_2578, MetaCyc_GHX4_2434_MONOMER, MetaCyc_GHX4_2601_MONOMER, MetaCyc_GHX4_396_MONOMER

Subsystem: Amino sugar and nucleotide sugar metabolism